AGORA2 Escherichia coli KTE70: Galactose metabolism
Organism: Escherichia coli KTE70
15 reactions and 26 genes.

1. galactose-6-phosphate isomerase (GAL6PI), EC 5.3.1.26
   6-Phospho-D-galactose <=> D-Tagatose 6-phosphate  (cytosol)
   Genes: WP_000151734.1 or A1UC_RS24430

2. Galactitol-1-phosphate dehydrogenase (GLTPD), EC 1.1.1.251
   Galactitol 1-phosphate + NAD+ <=> H+ + NADH + D-Tagatose 6-phosphate  (cytosol)
   Genes: (WP_000844196.1 or A1UC_RS00205) or (A1UC_RS00205 or WP_000844196.1)

3. galactonate dehydratase (GALCTND), EC 4.2.1.6
   D-Galactonate => 2-Dehydro-3-deoxy-D-galactonate + H2O  (cytosol)
   Genes: (WP_071593984.1 or A1UC_RS07630 or A1UC_RS07635) or (A1UC_RS07635 or A1UC_RS07630 or WP_071593984.1)

4. 2-dehydro-3-deoxygalactonokinase (DDGALK), EC 2.7.1.58
   2-Dehydro-3-deoxy-D-galactonate + ATP => 2-Dehydro-3-deoxy-D-galactonate 6-phosphate + ADP + H+  (cytosol)
   Genes: A1UC_RS07445 or A1UC_RS07645

5. 2-dehydro-3-deoxy-6-phosphogalactonate aldolase (DDPGALA), EC 4.1.2.21
   2-Dehydro-3-deoxy-D-galactonate 6-phosphate <=> Glyceraldehyde 3-phosphate + Pyruvate  (cytosol)
   Genes: (A1UC_RS07640 or A1UC_RS07450) or A1UC_RS11540

6. Tagatose-bisphosphate aldolase (TGBPA), EC 4.1.2.40
   D-Tagatose 1,6-biphosphate <=> Dihydroxyacetone phosphate + Glyceraldehyde 3-phosphate  (cytosol)
   Genes: A1UC_RS11135

7. galactitol-1-phosphate:NAD+ oxidoreductase (GTLPOR)
   Galactitol 1-phosphate + NAD+ <=> L-Tagatose 6-phosphate + NADH  (cytosol)
   Genes: A1UC_RS00205 or WP_000844196.1

8. 3-Ketolactose galactohydrolase (KLGH)
   3-Ketolactose + H2O <=> 3-Keto-beta-D-galactose + beta D-glucose  (cytosol)
   Genes: A1UC_RS23045 or WP_016235505.1

9. b-galactosidase (LACZ), EC 3.2.1.23
   H2O + Lactose => D-Galactose + D-glucose  (cytosol)
   Genes: (A1UC_RS23045 or WP_016235505.1) or (WP_016235505.1 or A1UC_RS23045)

10. Galactokinase (GALK), EC 2.7.1.6
   ATP + D-Galactose => ADP + D-galactopyranose 1-phosphate + H+  (cytosol)
   Genes: A1UC_RS20935 or WP_000053406.1

11. Galactose-1-Phosphate Uridylyltransferase (GALT), EC 2.7.7.10, 2.7.7.64
   D-galactopyranose 1-phosphate + H+ + UTP <=> Diphosphate + UDP-D-galactose(2-)  (cytosol)
   Genes: WP_000191512.1 or A1UC_RS20930

12. UDPglucose 4-Epimerase (UDPG4E), EC 5.1.3.2
   UDPglucose <=> UDP-D-galactose(2-)  (cytosol)
   Genes: WP_001265443.1 or A1UC_RS20925

13. UDPglucose-Hexose-1-Phosphate Uridylyltransferase (UGLT), EC 2.7.7.12
   D-galactopyranose 1-phosphate + UDPglucose <=> D-Glucose 1-phosphate + UDP-D-galactose(2-)  (cytosol)

14. UTP-Glucose-1-Phosphate Uridylyltransferase (GALU), EC 2.7.7.9
   D-Glucose 1-phosphate + H+ + UTP <=> Diphosphate + UDPglucose  (cytosol)
   Genes: WP_000183060.1 or A1UC_RS00430 or A1UC_RS18075 or WP_000718991.1

15. 1,4-Lactone hydroxyacylhydrolase (LHAH)
   1,4-Lactone + H2O <=> 4-Hydroxyacid + H+  (cytosol)
   Genes: WP_000635545.1